A KEGG organism pathway
Organism: Pseudoalteromonas sp. MM1 (Prokaryotes > Bacteria > other Gammaproteobacteria > Pseudoalteromonas) (part 5 of 8)
The steps and any description are KEGG's general ones. This genome's genes are matched to them by orthology.

## Reaction sequence 67 (genes listed for only part of it)
1) GTP <=> Formamidopyrimidine nucleoside triphosphate. Reaction R00428 (folE2_1, folE2_2, folE2_3), as in step 1 of reaction sequence 4.
2) Formamidopyrimidine nucleoside triphosphate <=> 2,5-Diaminopyrimidine nucleoside triphosphate. Reaction R05046 (folE2_1, folE2_2, folE2_3), as in step 2 of reaction sequence 4.
3) 2,5-Diaminopyrimidine nucleoside triphosphate <=> 2,5-Diamino-6-(5'-triphosphoryl-3',4'-trihydroxy-2'-oxopentyl)-amino-4-oxopyrimidine. Reaction R05048 (folE2_1, folE2_2, folE2_3), as in step 3 of reaction sequence 4.
4) 2,5-Diamino-6-(5'-triphosphoryl-3',4'-trihydroxy-2'-oxopentyl)-amino-4-oxopyrimidine <=> 7,8-Dihydroneopterin 3'-triphosphate. Reaction R04639 (folE2_1, folE2_2, folE2_3), as in step 4 of reaction sequence 4.
5) 7,8-Dihydroneopterin 3'-triphosphate <=> 6-Carboxy-5,6,7,8-tetrahydropterin. Reaction R09959. No gene is listed for this step.
6) 6-Carboxy-5,6,7,8-tetrahydropterin <=> 7-Carboxy-7-carbaguanine. 6-Carboxy-5,6,7,8-tetrahydropterin <=> 7-Carboxy-7-carbaguanine + Ammonia (R10002, EC 4.3.99.3). Catalysed by 7-carboxy-7-deazaguanine synthase: queE (PspMM1_20850).
7) 7-Carboxy-7-carbaguanine <=> 7-Cyano-7-carbaguanine. 2 ATP + Ammonia + 7-Carboxy-7-carbaguanine <=> 2 AMP + 2 Diphosphate + 7-Cyano-7-carbaguanine (R09978, EC 6.3.4.20). Catalysed by 7-cyano-7-deazaguanine synthase: queC (PspMM1_20860).
8) 7-Cyano-7-carbaguanine <=> 7-Aminomethyl-7-carbaguanine. 7-Aminomethyl-7-carbaguanine + 2 NADP+ <=> 7-Cyano-7-carbaguanine + 2 NADPH + 2 H+ (R07605, EC 1.7.1.13). Catalysed by 7-cyano-7-deazaguanine reductase: queF (PspMM1_11660).

## Reaction sequence 68 (genes listed for only part of it)
1) Glycine <=> L-Serine. 5,10-Methylenetetrahydrofolate + Glycine + H2O <=> Tetrahydrofolate + L-Serine (R00945, EC 2.1.2.1). Catalysed by glycine hydroxymethyltransferase: glyA (PspMM1_07520).
2) L-Serine <=> Hydroxypyruvate. Reaction R00588. No gene is listed for this step.
3) Hydroxypyruvate <=> D-Glycerate. D-Glycerate + NAD+ <=> Hydroxypyruvate + NADH + H+ (R01388, EC 1.1.1.29, 1.1.1.81). Catalysed by glycerate dehydrogenase: PspMM1_05380; glyoxylate/hydroxypyruvate reductase: PspMM1_22840.
4) D-Glycerate <=> 2-Phospho-D-glycerate. D-Glycerate + ATP <=> 2-Phospho-D-glycerate + ADP (R08572, EC 2.7.1.165). Catalysed by glycerate 2-kinase: PspMM1_27790.
5) 2-Phospho-D-glycerate <=> Phosphoenolpyruvate. Reaction R00658 (eno), as in step 2 of reaction sequence 16.
6) Phosphoenolpyruvate <=> Oxaloacetate. Reaction R00345 (ppc), as in step 3 of reaction sequence 63.
7) Oxaloacetate <=> (S)-Malate. Reaction R00342 (mdh), as in step 10 of reaction sequence 3.
8) (S)-Malate <=> L-Malyl-CoA. Reaction R01256. No gene is listed for this step.
9) L-Malyl-CoA <=> Glyoxylate. Reaction R00473. No gene is listed for this step.
10) Glyoxylate <=> Glycine. Reaction R00588. No gene is listed for this step.

## Reaction sequence 69
1) L-Glutamine <=> Carbamoyl phosphate. 2 ATP + L-Glutamine + HCO3- + H2O <=> 2 ADP + Orthophosphate + L-Glutamate + Carbamoyl phosphate (R00575, EC 6.3.5.5). Catalysed by carbamoyl-phosphate synthase large subunit: carB (PspMM1_19810); carbamoyl-phosphate synthase small subunit: carA (PspMM1_19820).
2) Carbamoyl phosphate <=> N-Carbamoyl-L-aspartate. Carbamoyl phosphate + L-Aspartate <=> Orthophosphate + N-Carbamoyl-L-aspartate (R01397, EC 2.1.3.2). Catalysed by aspartate carbamoyltransferase catalytic subunit: pyrB (PspMM1_08600).
3) N-Carbamoyl-L-aspartate <=> (S)-Dihydroorotate. (S)-Dihydroorotate + H2O <=> N-Carbamoyl-L-aspartate (R01993, EC 3.5.2.3). Catalysed by dihydroorotase: pyrC_1 (PspMM1_20270), pyrC_2 (PspMM1_38480).
4) (S)-Dihydroorotate <=> Orotate. (S)-Dihydroorotate + Quinone <=> Orotate + Hydroquinone (R01868, EC 1.3.5.2). Catalysed by dihydroorotate dehydrogenase: pyrD (PspMM1_17220).
5) Orotate + 5-Phospho-alpha-D-ribose 1-diphosphate <=> Orotidine 5'-phosphate. Orotidine 5'-phosphate + Diphosphate <=> Orotate + 5-Phospho-alpha-D-ribose 1-diphosphate (R01870, EC 2.4.2.10). Catalysed by orotate phosphoribosyltransferase: pyrE (PspMM1_29680).
6) Orotidine 5'-phosphate <=> UMP. Orotidine 5'-phosphate <=> UMP + CO2 (R00965, EC 4.1.1.23). Catalysed by orotidine-5'-phosphate decarboxylase: pyrF (PspMM1_15210).

## Reaction sequence 70
1) L-Tyrosine <=> 3-(4-Hydroxyphenyl)pyruvate. L-Tyrosine + 2-Oxoglutarate <=> 3-(4-Hydroxyphenyl)pyruvate + L-Glutamate (R00734, EC 2.6.1.1, 2.6.1.9). Catalysed by aspartate aminotransferase: aspC (PspMM1_10250); histidinol-phosphate aminotransferase: hisC.
2) 3-(4-Hydroxyphenyl)pyruvate <=> Homogentisate. 3-(4-Hydroxyphenyl)pyruvate + Oxygen <=> Homogentisate + CO2 (R02521, EC 1.13.11.27). Catalysed by 4-hydroxyphenylpyruvate dioxygenase: hppD (PspMM1_23020).
3) Homogentisate <=> 4-Maleylacetoacetate. Homogentisate + Oxygen <=> 4-Maleylacetoacetate (R02519, EC 1.13.11.5). Catalysed by homogentisate 1,2-dioxygenase: hmgA (PspMM1_35480).
4) 4-Maleylacetoacetate <=> 4-Fumarylacetoacetate (R03181, EC 5.2.1.2). Catalysed by maleylacetoacetate isomerase: PspMM1_35470.
5) 4-Fumarylacetoacetate <=> Acetoacetate + Fumarate. Acetoacetate + Fumarate <=> 4-Fumarylacetoacetate + H2O (R01364, EC 3.7.1.2). Catalysed by fumarylacetoacetase: fahA (PspMM1_23030).

## Reaction sequence 71
1) L-Valine <=> 3-Methyl-2-oxobutanoic acid. Reaction R01214 (PspMM1_19090), as in step 5 of reaction sequence 6.
2) 3-Methyl-2-oxobutanoic acid <=> 2-Dehydropantoate. 5,10-Methylenetetrahydrofolate + 3-Methyl-2-oxobutanoic acid + H2O <=> Tetrahydrofolate + 2-Dehydropantoate (R01226, EC 2.1.2.11). Catalysed by 3-methyl-2-oxobutanoate hydroxymethyltransferase: panB (PspMM1_25430).
3) 2-Dehydropantoate <=> (R)-Pantoate. (R)-Pantoate + NADP+ <=> 2-Dehydropantoate + NADPH + H+ (R02472, EC 1.1.1.169). Catalysed by 2-dehydropantoate 2-reductase: panE (PspMM1_08310).
4) New starting compound: L-Aspartate <=> beta-Alanine. L-Aspartate <=> beta-Alanine + CO2 (R00489, EC 4.1.1.11). Catalysed by aspartate 1-decarboxylase: PspMM1_08140.
5) (R)-Pantoate + beta-Alanine <=> Pantothenate. ATP + (R)-Pantoate + beta-Alanine <=> AMP + Diphosphate + Pantothenate (R02473, EC 6.3.2.1). Catalysed by pantoate--beta-alanine ligase: panC (PspMM1_25440).

## Reaction sequence 72 (genes listed for only part of it)
1) UDP <=> dUDP. Reaction R02018 (PspMM1_15100, PspMM1_15090), as in step 7 of reaction sequence 15.
2) dUDP <=> dUTP. Reaction R02331 (ndk), as in step 8 of reaction sequence 15.
3) dUTP <=> dUMP. Reaction R02100. No gene is listed for this step.
4) dUMP <=> dTMP. dUMP + 5,10-Methylenetetrahydrofolate <=> Dihydrofolate + dTMP (R02101, EC 2.1.1.45). Catalysed by thymidylate synthase: thyA (PspMM1_23930).
5) dTMP <=> dTDP. ATP + dTMP <=> ADP + dTDP (R02094, EC 2.7.4.9). Catalysed by dTMP kinase: tmk (PspMM1_13430).
6) dTDP <=> dTTP. ATP + dTDP <=> ADP + dTTP (R02093, EC 2.7.4.6). Catalysed by nucleoside-diphosphate kinase: ndk.

## Reaction sequence 73 (genes listed for only part of it)
1) Sedoheptulose 7-phosphate <=> D-glycero-beta-D-manno-Heptose 7-phosphate (R05645, EC 5.3.1.28). Catalysed by D-sedoheptulose 7-phosphate isomerase: gmhA (PspMM1_07830).
2) D-glycero-beta-D-manno-Heptose 7-phosphate <=> D-glycero-beta-D-manno-Heptose 1,7-bisphosphate. ATP + D-glycero-beta-D-manno-Heptose 7-phosphate <=> ADP + D-glycero-beta-D-manno-Heptose 1,7-bisphosphate (R05646, EC 2.7.1.167). Catalysed by D-beta-D-heptose 7-phosphate kinase / D-beta-D-heptose 1-phosphate adenosyltransferase: hldE (PspMM1_07840).
3) D-glycero-beta-D-manno-Heptose 1,7-bisphosphate <=> D-glycero-beta-D-manno-Heptose 1-phosphate. D-glycero-beta-D-manno-Heptose 1,7-bisphosphate + H2O <=> D-glycero-beta-D-manno-Heptose 1-phosphate + Orthophosphate (R05647, EC 3.1.3.82). Catalysed by D-glycero-D-manno-heptose 1,7-bisphosphate phosphatase: PspMM1_07900.
4) D-glycero-beta-D-manno-Heptose 1-phosphate <=> ADP-D-glycero-beta-D-manno-heptose. ATP + D-glycero-beta-D-manno-Heptose 1-phosphate <=> Diphosphate + ADP-D-glycero-beta-D-manno-heptose (R05644, EC 2.7.7.70). Catalysed by D-beta-D-heptose 7-phosphate kinase / D-beta-D-heptose 1-phosphate adenosyltransferase: hldE.
5) ADP-D-glycero-beta-D-manno-heptose <=> ADP-L-glycero-beta-D-manno-heptose. Reaction R05176. No gene is listed for this step.

## Reaction sequence 74 (genes listed for only part of it)
1) Xanthine <=> Urate. Reaction R02103 (xdhA, xdhB), as in step 7 of reaction sequence 25.
2) Urate <=> 5-Hydroxyisourate. Reaction R02106 or R09514. No gene is listed for this step.
3) 5-Hydroxyisourate <=> 5-Hydroxy-2-oxo-4-ureido-2,5-dihydro-1H-imidazole-5-carboxylate. 5-Hydroxyisourate + H2O <=> 5-Hydroxy-2-oxo-4-ureido-2,5-dihydro-1H-imidazole-5-carboxylate (R06601, EC 3.5.2.17). Catalysed by 5-hydroxyisourate hydrolase: PspMM1_33880.
4) 5-Hydroxy-2-oxo-4-ureido-2,5-dihydro-1H-imidazole-5-carboxylate <=> (S)-Allantoin. 5-Hydroxy-2-oxo-4-ureido-2,5-dihydro-1H-imidazole-5-carboxylate <=> (S)-Allantoin + CO2 (R06604, EC 4.1.1.97). Catalysed by 2-oxo-4-hydroxy-4-carboxy-5-ureidoimidazoline decarboxylase: PspMM1_33890.
5) (S)-Allantoin <=> Allantoate. (S)-Allantoin + H2O <=> Allantoate (R02425, EC 3.5.2.5). Catalysed by allantoinase: PspMM1_33850.
6) Allantoate <=> Urea. Reaction R02422. No gene is listed for this step.

## Reaction sequence 75 (genes listed for only part of it)
1) L-Arginine <=> N2-Succinyl-L-arginine. Succinyl-CoA + L-Arginine <=> CoA + N2-Succinyl-L-arginine (R00832, EC 2.3.1.109). Catalysed by arginine N-succinyltransferase: astA (PspMM1_02320), PspMM1_36620.
2) N2-Succinyl-L-arginine <=> N2-Succinyl-L-ornithine. N2-Succinyl-L-arginine + 2 H2O <=> N2-Succinyl-L-ornithine + CO2 + 2 Ammonia (R04189, EC 3.5.3.23). Catalysed by succinylarginine dihydrolase: astB (PspMM1_33160).
3) N2-Succinyl-L-ornithine <=> N-Succinyl-L-glutamate 5-semialdehyde. Reaction R04217. No gene is listed for this step.
4) N-Succinyl-L-glutamate 5-semialdehyde <=> N-Succinyl-L-glutamate. N-Succinyl-L-glutamate 5-semialdehyde + NAD+ + H2O <=> N-Succinyl-L-glutamate + NADH + H+ (R05049, EC 1.2.1.71). Catalysed by succinylglutamic semialdehyde dehydrogenase: astD_1 (PspMM1_02330), astD_2 (PspMM1_36610).
5) N-Succinyl-L-glutamate <=> L-Glutamate. N-Succinyl-L-glutamate + H2O <=> L-Glutamate + Succinate (R00411, EC 3.5.1.96). Catalysed by succinylglutamate desuccinylase: astE (PspMM1_16880).

## Reaction sequence 76
1) Chorismate <=> Prephenate (R01715, EC 5.4.99.5). Catalysed by chorismate mutase / prephenate dehydratase: pheA (PspMM1_10190); chorismate mutase / prephenate dehydrogenase: tyrA (PspMM1_10180).
2) Prephenate <=> Phenylpyruvate. Prephenate <=> Phenylpyruvate + H2O + CO2 (R01373, EC 4.2.1.51). Catalysed by chorismate mutase / prephenate dehydratase: pheA.
3) Phenylpyruvate <=> L-Phenylalanine. L-Phenylalanine + 2-Oxoglutarate <=> Phenylpyruvate + L-Glutamate (R00694, EC 2.6.1.1, 2.6.1.9). Catalysed by aspartate aminotransferase: aspC; histidinol-phosphate aminotransferase: hisC.

## Reaction sequence 77 (genes listed for only part of it)
1) Tetrahydrofolate <=> 5,10-Methylenetetrahydrofolate. Reaction R00945 (glyA), as in step 1 of reaction sequence 68.
2) 5,10-Methylenetetrahydrofolate <=> 5,10-Methenyltetrahydrofolate. 5,10-Methylenetetrahydrofolate + NADP+ <=> 5,10-Methenyltetrahydrofolate + NADPH (R01220, EC 1.5.1.5). Catalysed by methylenetetrahydrofolate dehydrogenase (NADP+) / methenyltetrahydrofolate cyclohydrolase: folD (PspMM1_22330).
3) 5,10-Methenyltetrahydrofolate <=> 10-Formyltetrahydrofolate. 5,10-Methenyltetrahydrofolate + H2O <=> 10-Formyltetrahydrofolate + H+ (R01655, EC 3.5.4.9). Catalysed by methylenetetrahydrofolate dehydrogenase (NADP+) / methenyltetrahydrofolate cyclohydrolase: folD.
4) 10-Formyltetrahydrofolate <=> Tetrahydrofolate. Reaction R00943. No gene is listed for this step.

## Reaction sequence 78 (genes listed for only part of it)
1) Pyruvate <=> (R)-2-Methylmalate. Reaction R07399. No gene is listed for this step.
2) (R)-2-Methylmalate <=> 2-Methylmaleate. (R)-2-Methylmalate <=> 2-Methylmaleate + H2O (R03896, EC 4.2.1.35). Catalysed by 3-isopropylmalate/(R)-2-methylmalate dehydratase large subunit: leuC; 3-isopropylmalate/(R)-2-methylmalate dehydratase small subunit: leuD.
3) 2-Methylmaleate <=> D-erythro-3-Methylmalate. 2-Methylmaleate + H2O <=> D-erythro-3-Methylmalate (R03898, EC 4.2.1.35). Catalysed by 3-isopropylmalate/(R)-2-methylmalate dehydratase large subunit: leuC; 3-isopropylmalate/(R)-2-methylmalate dehydratase small subunit: leuD.
4) D-erythro-3-Methylmalate <=> 2-Oxobutanoate. 2-Oxobutanoate + CO2 + NADH + H+ <=> D-erythro-3-Methylmalate + NAD+ (R00994, EC 1.1.1.85). Catalysed by 3-isopropylmalate dehydrogenase: leuB, PspMM1_38410.

## Reaction sequence 79 (genes listed for only part of it)
1) 5-(2-Hydroxyethyl)-4-methylthiazole <=> 4-Methyl-5-(2-phosphooxyethyl)thiazole. Reaction R04448. No gene is listed for this step.
2) New starting compound: 4-Amino-5-hydroxymethyl-2-methylpyrimidine <=> 4-Amino-2-methyl-5-(phosphooxymethyl)pyrimidine. ATP + 4-Amino-5-hydroxymethyl-2-methylpyrimidine <=> ADP + 4-Amino-2-methyl-5-(phosphooxymethyl)pyrimidine (R03471, EC 2.7.1.49). Catalysed by hydroxymethylpyrimidine kinase / phosphomethylpyrimidine kinase / thiamine-phosphate diphosphorylase: PspMM1_04990.
3) 4-Amino-2-methyl-5-(phosphooxymethyl)pyrimidine <=> 4-Amino-5-hydroxymethyl-2-methylpyrimidine diphosphate. Reaction R04509 (PspMM1_04990), as in step 7 of reaction sequence 66.
4) 4-Amino-5-hydroxymethyl-2-methylpyrimidine diphosphate + 4-Methyl-5-(2-phosphooxyethyl)thiazole <=> Thiamin monophosphate. 4-Amino-5-hydroxymethyl-2-methylpyrimidine diphosphate + 4-Methyl-5-(2-phosphooxyethyl)thiazole <=> Diphosphate + Thiamin monophosphate (R03223, EC 2.5.1.3). Catalysed by hydroxymethylpyrimidine kinase / phosphomethylpyrimidine kinase / thiamine-phosphate diphosphorylase: PspMM1_04990.

## Reaction sequence 80 (genes listed for only part of it)
1) D-Glucose 1-phosphate <=> dTDP-glucose. dTTP + D-Glucose 1-phosphate <=> Diphosphate + dTDP-glucose (R02328, EC 2.7.7.24). Catalysed by glucose-1-phosphate thymidylyltransferase: rmlA (PspMM1_04310).
2) dTDP-glucose <=> dTDP-4-oxo-6-deoxy-D-glucose. dTDP-glucose <=> dTDP-4-oxo-6-deoxy-D-glucose + H2O (R06513, EC 4.2.1.46). Catalysed by dTDP-glucose 4,6-dehydratase: PspMM1_04300.
3) dTDP-4-oxo-6-deoxy-D-glucose <=> dTDP-4-amino-4,6-dideoxy-D-galactose. dTDP-4-amino-4,6-dideoxy-D-galactose + 2-Oxoglutarate <=> dTDP-4-oxo-6-deoxy-D-glucose + L-Glutamate (R04438, EC 2.6.1.59). Catalysed by dTDP-4-amino-4,6-dideoxygalactose transaminase: b3791 (PspMM1_04340).
4) dTDP-4-amino-4,6-dideoxy-D-galactose <=> dTDP-4-acetamido-4,6-dideoxy-alpha-D-galactose. Reaction R10142. No gene is listed for this step.

## Reaction sequence 81 (genes listed for only part of it)
1) Dimethylallyl diphosphate + Isopentenyl diphosphate <=> Geranyl diphosphate. Dimethylallyl diphosphate + Isopentenyl diphosphate <=> Diphosphate + Geranyl diphosphate (R01658, EC 2.5.1.1). Catalysed by farnesyl diphosphate synthase: PspMM1_07640.
2) Geranyl diphosphate + Isopentenyl diphosphate <=> trans,trans-Farnesyl diphosphate. Geranyl diphosphate + Isopentenyl diphosphate <=> Diphosphate + trans,trans-Farnesyl diphosphate (R02003, EC 2.5.1.10). Catalysed by farnesyl diphosphate synthase: PspMM1_07640.
3) trans,trans-Farnesyl diphosphate + Isopentenyl diphosphate <=> Geranylgeranyl diphosphate. Reaction R02061. No gene is listed for this step.

## Reaction sequence 82
1) Nitrate <=> Nitrite. Nitrite + Acceptor + H2O <=> Nitrate + Reduced acceptor (R00798, EC 1.7.99.-). Catalysed by assimilatory nitrate reductase catalytic subunit: PspMM1_13890.
2) Nitrite <=> Ammonia. Ammonia + 3 NAD+ + 2 H2O <=> Nitrite + 3 NADH + 3 H+ (R00787, EC 1.7.1.15). Catalysed by nitrite reductase (NADH) large subunit: PspMM1_13880, nasB (PspMM1_18590); nitrite reductase (NADH) small subunit: nirD-2 (PspMM1_18600).

## Reaction sequence 83
1) Starch <=> D-Glucose 1-phosphate. Starch + Orthophosphate <=> Amylose + D-Glucose 1-phosphate (R02111, EC 2.4.1.1). Catalysed by glycogen phosphorylase: glgP (PspMM1_36710); 4-alpha-glucanotransferase: malQ (PspMM1_36680).
2) D-Glucose 1-phosphate <=> D-Glucose 6-phosphate (R08639, EC 5.4.2.2). Catalysed by phosphoglucomutase: pgm.

## Reaction sequence 84 (genes listed for only part of it)
1) Sedoheptulose 7-phosphate <=> D-glycero-alpha-D-manno-Heptose 7-phosphate (R09769, EC 5.3.1.28). Catalysed by D-sedoheptulose 7-phosphate isomerase: gmhA.
2) D-glycero-alpha-D-manno-Heptose 7-phosphate <=> D-glycero-alpha-D-manno-Heptose 1,7-bisphosphate. Reaction R09770. No gene is listed for this step.
3) D-glycero-alpha-D-manno-Heptose 1,7-bisphosphate <=> D-glycero-alpha-D-manno-Heptose 1-phosphate. D-glycero-alpha-D-manno-Heptose 1,7-bisphosphate + H2O <=> D-glycero-alpha-D-manno-Heptose 1-phosphate + Orthophosphate (R09771, EC 3.1.3.83). Catalysed by D-glycero-D-manno-heptose 1,7-bisphosphate phosphatase: PspMM1_07900.
4) D-glycero-alpha-D-manno-Heptose 1-phosphate <=> GDP-D-glycero-alpha-D-manno-heptose. Reaction R09772. No gene is listed for this step.

## Further reactions
  3-Hydroxypropionyl-CoA <=> Propenoyl-CoA. 3-Hydroxypropionyl-CoA <=> Propenoyl-CoA + H2O (R03045, EC 4.2.1.17). Catalysed by 3-hydroxyacyl-CoA dehydrogenase / enoyl-CoA hydratase / 3-hydroxybutyryl-CoA epimerase: fadJ; 3-hydroxyacyl-CoA dehydrogenase / enoyl-CoA hydratase / 3-hydroxybutyryl-CoA epimerase / enoyl-CoA isomerase: fadB.
  Propenoyl-CoA <=> Propanoyl-CoA. Propanoyl-CoA + NADP+ <=> Propenoyl-CoA + NADPH + H+ (R00919, EC 1.3.1.-). Catalysed by acrylyl-CoA reductase (NADPH): PspMM1_15830.
  3-Oxo-OPC8-CoA <=> OPC6-CoA. OPC6-CoA + Acetyl-CoA <=> CoA + 3-Oxo-OPC8-CoA (R07891, EC 2.3.1.16). Catalysed by acetyl-CoA acyltransferase: fadA, fadI.
  3-Oxo-OPC6-CoA <=> OPC4-CoA. OPC4-CoA + Acetyl-CoA <=> CoA + 3-Oxo-OPC6-CoA (R07895, EC 2.3.1.16). Catalysed by acetyl-CoA acyltransferase: fadA, fadI.
  3-Oxo-OPC4-CoA <=> (+)-7-Isojasmonic acid CoA. (+)-7-Isojasmonic acid CoA + Acetyl-CoA <=> CoA + 3-Oxo-OPC4-CoA (R07899, EC 2.3.1.16). Catalysed by acetyl-CoA acyltransferase: fadA, fadI.
  2-Oxoglutarate <=> L-Glutamate. L-Glutamate + NADP+ + H2O <=> 2-Oxoglutarate + Ammonia + NADPH + H+ (R00248, EC 1.4.1.13). Catalysed by glutamate synthase (NADPH) large chain: gltB (PspMM1_19960); glutamate synthase (NADPH) small chain: gltD (PspMM1_19950).
  trans-Anhydromevalonate 5-phosphate <=> Isopentenyl phosphate. trans-Anhydromevalonate 5-phosphate <=> Isopentenyl phosphate + CO2 (R12895, EC 4.1.1.126). Catalysed by flavin prenyltransferase: ubiX.
  Phosphoenolpyruvate <=> Pyruvate. ATP + Pyruvate <=> ADP + Phosphoenolpyruvate (R00200, EC 2.7.1.40). Catalysed by pyruvate kinase: pykA (PspMM1_14920).
  5-Oxopentanoate <=> Glutarate. 5-Oxopentanoate + NAD+ + H2O <=> Glutarate + NADH + H+ (R02401, EC 1.2.1.20). Catalysed by succinate-semialdehyde dehydrogenase / glutarate-semialdehyde dehydrogenase: PspMM1_04190, PspMM1_07280.
  1,4-Dihydroxy-2-naphthoyl-CoA <=> 1,4-Dihydroxy-2-naphthoate. 1,4-Dihydroxy-2-naphthoyl-CoA + H2O <=> 1,4-Dihydroxy-2-naphthoate + CoA (R07262, EC 3.1.2.28). Catalysed by 1,4-dihydroxy-2-naphthoyl-CoA hydrolase: PspMM1_30670.
  (R)-2-Hydroxyglutarate <=> 2-Oxoglutarate (R13036, EC 1.1.-.-). Catalysed by (R)-2-hydroxyglutarate dehydrogenase: PspMM1_37950.
  2-Phosphoglycolate <=> Glycolate. 2-Phosphoglycolate + H2O <=> Glycolate + Orthophosphate (R01334, EC 3.1.3.18). Catalysed by phosphoglycolate phosphatase: gph-2 (PspMM1_03350), PspMM1_13320.
  Hydroxypyruvate <=> D-Glycerate. D-Glycerate + NADP+ <=> Hydroxypyruvate + NADPH + H+ (R01392, EC 1.1.1.79, 1.1.1.81). Catalysed by glyoxylate/hydroxypyruvate reductase: PspMM1_22840.
  D-Glycerate <=> 3-Phospho-D-glycerate. ATP + D-Glycerate <=> ADP + 3-Phospho-D-glycerate (R01514, EC 2.7.1.31). Catalysed by D-glycerate 3-kinase: PspMM1_36080.
  Uridine <=> alpha-D-Ribose 1-phosphate. Uridine + Orthophosphate <=> Uracil + alpha-D-Ribose 1-phosphate (R01876, EC 2.4.2.2, 2.4.2.3). Catalysed by uridine phosphorylase: udp (PspMM1_35290); purine/pyrimidine-nucleoside phosphorylase: PspMM1_24740.
  Demethylmenaquinol <=> Menaquinol. Demethylmenaquinol + S-Adenosyl-L-methionine <=> Menaquinol + S-Adenosyl-L-homocysteine (R09736, EC 2.1.1.163). Catalysed by demethylmenaquinone methyltransferase / 2-methoxy-6-polyprenyl-1,4-benzoquinol methylase: ubiE.
  Cob(II)yrinate a,c diamide <=> Adenosyl cobyrinate a,c diamide. 2 ATP + 2 Cob(II)yrinate a,c diamide + [Reduced NADPH---hemoprotein reductase] <=> 2 Triphosphate + 2 Adenosyl cobyrinate a,c diamide + [Oxidized NADPH---hemoprotein reductase] (R12184, EC 2.5.1.17). Catalysed by cob(I)alamin adenosyltransferase: PspMM1_05950.
  Adenosyl cobyrinate a,c diamide <=> Adenosyl cobyrinate hexaamide. Adenosyl cobyrinate a,c diamide + 4 L-Glutamine + 4 ATP + 4 H2O <=> Adenosyl cobyrinate hexaamide + 4 L-Glutamate + 4 Orthophosphate + 4 ADP (R05225, EC 6.3.5.10). Catalysed by adenosylcobyric acid synthase: cobQ (PspMM1_05940).
  Adenosyl cobyrinate hexaamide <=> Adenosyl cobinamide. ATP + Adenosyl cobyrinate hexaamide + (R)-1-Aminopropan-2-ol <=> ADP + Orthophosphate + Adenosyl cobinamide (R07302, EC 6.3.1.10). Catalysed by adenosylcobinamide-phosphate synthase: PspMM1_06480.
  Adenosyl cobyrinate hexaamide <=> Adenosyl cobinamide phosphate. Adenosyl cobyrinate hexaamide + D-1-Aminopropan-2-ol O-phosphate + ATP <=> Adenosyl cobinamide phosphate + ADP + Orthophosphate (R06529, EC 6.3.1.10). Catalysed by adenosylcobinamide-phosphate synthase: PspMM1_06480.
  trans-Cinnamate <=> cis-3-(3-Carboxyethenyl)-3,5-cyclohexadiene-1,2-diol. trans-Cinnamate + Oxygen + NADH + H+ <=> cis-3-(3-Carboxyethenyl)-3,5-cyclohexadiene-1,2-diol + NAD+ (R06783, EC 1.14.12.19). Catalysed by 3-phenylpropionate/trans-cinnamate dioxygenase ferredoxin reductase component: PspMM1_18420.
  5-Carboxy-2-pentenoyl-CoA <=> (3S)-3-Hydroxyadipyl-CoA. 5-Carboxy-2-pentenoyl-CoA + H2O <=> (3S)-3-Hydroxyadipyl-CoA (R06942, EC 4.2.1.17). Catalysed by 3-hydroxyacyl-CoA dehydrogenase / enoyl-CoA hydratase / 3-hydroxybutyryl-CoA epimerase: fadJ; 3-hydroxyacyl-CoA dehydrogenase / enoyl-CoA hydratase / 3-hydroxybutyryl-CoA epimerase / enoyl-CoA isomerase: fadB.
  (3S)-3-Hydroxyadipyl-CoA <=> 3-Oxoadipyl-CoA. (3S)-3-Hydroxyadipyl-CoA + NAD+ <=> 3-Oxoadipyl-CoA + NADH + H+ (R06941, EC 1.1.1.35). Catalysed by 3-hydroxyacyl-CoA dehydrogenase / enoyl-CoA hydratase / 3-hydroxybutyryl-CoA epimerase: fadJ; 3-hydroxyacyl-CoA dehydrogenase / enoyl-CoA hydratase / 3-hydroxybutyryl-CoA epimerase / enoyl-CoA isomerase: fadB.
  3-Oxoadipyl-CoA <=> Succinyl-CoA. Succinyl-CoA + Acetyl-CoA <=> CoA + 3-Oxoadipyl-CoA (R00829, EC 2.3.1.16). Catalysed by acetyl-CoA acyltransferase: fadA, fadI.
  Coproporphyrin III <=> Fe-coproporphyrin III. Fe-coproporphyrin III + 2 H+ <=> Coproporphyrin III + Fe2+ (R11329, EC 4.99.1.9). Catalysed by protoporphyrin/coproporphyrin ferrochelatase: hemH2.
  D-Mannose 1-phosphate <=> GDP-mannose. GTP + D-Mannose 1-phosphate <=> Diphosphate + GDP-mannose (R00885, EC 2.7.7.13). Catalysed by mannose-1-phosphate guanylyltransferase: PspMM1_31140.
  Oxaloacetate <=> L-Aspartate. L-Aspartate + 2-Oxoglutarate <=> Oxaloacetate + L-Glutamate (R00355, EC 2.6.1.1). Catalysed by aspartate aminotransferase: aspC.
  Pyruvate <=> L-Alanine. L-Alanine + 2-Oxoglutarate <=> Pyruvate + L-Glutamate (R00258, EC 2.6.1.2). Catalysed by alanine-synthesizing transaminase: PspMM1_14070.
  N-Acetyl-L-citrulline <=> L-Citrulline. N-Acetyl-L-citrulline + H2O <=> Acetate + L-Citrulline (R09107, EC 3.5.1.16). Catalysed by acetylornithine deacetylase: argE.
  Anthraniloyl-CoA <=> 2-Methylquinolin-4-ol. Anthraniloyl-CoA + 2 Malonyl-CoA <=> 2-Methylquinolin-4-ol + 3 CO2 + 3 CoA (R12049, EC 2.3.1.-). Catalysed by acyl carrier protein: acpP_1 (PspMM1_13390), PspMM1_36260, acpP_2 (PspMM1_36270).
  Indoleglycerol phosphate <=> Indole. Indoleglycerol phosphate <=> Indole + D-Glyceraldehyde 3-phosphate (R02340, EC 4.2.1.20). Catalysed by tryptophan synthase alpha chain: trpA; tryptophan synthase beta chain: trpB.
  Acetate <=> Acetyl-CoA. ATP + Acetate + CoA <=> AMP + Diphosphate + Acetyl-CoA (R00235, EC 6.2.1.1). Catalysed by acetyl-CoA synthetase: acsA (PspMM1_24490).
  L-Gulonate <=> L-Gulono-1,4-lactone. L-Gulono-1,4-lactone + H2O <=> L-Gulonate (R02933, EC 3.1.1.17). Catalysed by gluconolactonase: gnl (PspMM1_18490).
  2-Dehydro-3-deoxy-D-gluconate <=> 2-Dehydro-3-deoxy-6-phospho-D-gluconate. ATP + 2-Dehydro-3-deoxy-D-gluconate <=> ADP + 2-Dehydro-3-deoxy-6-phospho-D-gluconate (R01541, EC 2.7.1.45). Catalysed by 2-dehydro-3-deoxygluconokinase: kdgK (PspMM1_18180), PspMM1_21150.
  2-Dehydro-3-deoxy-D-galactonate <=> 2-Dehydro-3-deoxy-6-phospho-D-galactonate. ATP + 2-Dehydro-3-deoxy-D-galactonate <=> ADP + 2-Dehydro-3-deoxy-6-phospho-D-galactonate (R03387, EC 2.7.1.58). Catalysed by 2-dehydro-3-deoxygalactonokinase: PspMM1_02160, dgoK (PspMM1_18330).
  L-Lysine <=> Cadaverine. L-Lysine <=> Cadaverine + CO2 (R00462, EC 4.1.1.18). Catalysed by lysine decarboxylase: PspMM1_38210.
  Thiamin monophosphate <=> Thiamine. Thiamin monophosphate + H2O <=> Thiamine + Orthophosphate (R02135, EC 3.1.3.1, 3.1.3.100). Catalysed by alkaline phosphatase: phoA_1, phoA_2, PspMM1_37370; ribosome biogenesis GTPase / thiamine phosphate phosphatase: rsgA (PspMM1_05020).
  UDP-2-acetamido-4-dehydro-2,6-dideoxyglucose <=> UDP-2-acetamido-4-amino-2,4,6-trideoxy-alpha-D-glucose. UDP-2-acetamido-4-amino-2,4,6-trideoxy-alpha-D-glucose + 2-Oxoglutarate <=> UDP-2-acetamido-4-dehydro-2,6-dideoxyglucose + L-Glutamate (R04529, EC 2.6.1.34). Catalysed by UDP-4-amino-4,6-dideoxy-N-acetyl-beta-L-idosamine transaminase / UDP-N-acetylbacillosamine transaminase: PspMM1_04580.
  UDP-2-acetamido-4-(D-alanylamino)-2,4,6-trideoxy-alpha-D-mannopyranose <=> 2-Acetamido-4-(D-alanylamino)-2,4,6-trideoxy-D-mannopyranose. UDP-2-acetamido-4-(D-alanylamino)-2,4,6-trideoxy-alpha-D-mannopyranose + H2O <=> 2-Acetamido-4-(D-alanylamino)-2,4,6-trideoxy-D-mannopyranose + UDP (R12559, EC 3.6.1.-). Catalysed by UDP-2,4-diacetamido-2,4,6-trideoxy-beta-L-gulopyranose hydrolase / UDP-2-acetamido-4-(D-alanylamino)-2,4,6-trideoxy-alpha-D-mannopyranose hydrolase: PspMM1_04620.
  Starch <=> Maltodextrin. Starch + n H2O <=> (n+1) Maltodextrin (R11261, EC 3.2.1.68). Catalysed by isoamylase: PspMM1_36700.
  L-Threonine <=> 2-Oxobutanoate. L-Threonine <=> 2-Oxobutanoate + Ammonia (R00996, EC 4.3.1.19). Catalysed by threonine dehydratase: ilvA (PspMM1_02740).
  S-Adenosyl-L-homocysteine <=> S-Ribosyl-L-homocysteine. S-Adenosyl-L-homocysteine + H2O <=> S-Ribosyl-L-homocysteine + Adenine (R00194, EC 3.2.2.9). Catalysed by adenosylhomocysteine nucleosidase: mtnN.
  L-Tryptophan <=> 7-Chloro-L-tryptophan. L-Tryptophan + FADH2 + Cl- + Oxygen + H+ <=> 7-Chloro-L-tryptophan + FAD + 2 H2O (R09570, EC 1.14.19.9). Catalysed by tryptophan 7-halogenase: PspMM1_02100, PspMM1_14380, PspMM1_18270.
  Ammonia <=> L-Glutamine. ATP + L-Glutamate + Ammonia <=> ADP + Orthophosphate + L-Glutamine (R00253, EC 6.3.1.2). Catalysed by glutamine synthetase: PspMM1_01840.
  (2R)-3-Sulfolactate <=> 3-Sulfopyruvate. (2R)-3-Sulfolactate + NAD+ <=> 3-Sulfopyruvate + NADH + H+ (R07136, EC 1.1.1.37). Catalysed by malate dehydrogenase: mdh.
  3-Oxopropanoate <=> Acetyl-CoA. 3-Oxopropanoate + CoA + NAD+ <=> Acetyl-CoA + CO2 + NADH + H+ (R00705, EC 1.2.1.18, 1.2.1.27). Catalysed by malonate-semialdehyde dehydrogenase (acetylating) / methylmalonate-semialdehyde dehydrogenase: ivdB (PspMM1_15490).
  3-Oxopropanoate <=> Acetyl-CoA. 3-Oxopropanoate + CoA + NADP+ <=> Acetyl-CoA + CO2 + NADPH + H+ (R00706, EC 1.2.1.18). Catalysed by malonate-semialdehyde dehydrogenase (acetylating) / methylmalonate-semialdehyde dehydrogenase: ivdB.
  O-Phospho-L-homoserine <=> L-Threonine. O-Phospho-L-homoserine + H2O <=> L-Threonine + Orthophosphate (R01466, EC 4.2.3.1). Catalysed by threonine synthase: thrC (PspMM1_07510).
  Reduced FMN <=> FMN. Reduced FMN + NAD+ <=> FMN + NADH + H+ (R05705, EC 1.5.1.41). Catalysed by NAD(P)H-flavin reductase: fre (PspMM1_01100).
  5-Carboxymethyl-2-hydroxymuconate <=> 5-Carboxy-2-oxohept-3-enedioate (R04379, EC 5.3.3.10). Catalysed by 5-carboxymethyl-2-hydroxymuconate isomerase: PspMM1_28580.
  1-Dephospho-KDO2-lipid A <=> 1-PEtN-KDO2-lipid A. Phosphatidylethanolamine + 1-Dephospho-KDO2-lipid A <=> Diacylglycerol + 1-PEtN-KDO2-lipid A (R12202, EC 2.7.8.43). Catalysed by lipid A ethanolaminephosphotransferase: PspMM1_02690.
  L-Serine <=> Pyruvate. L-Serine <=> Pyruvate + Ammonia (R00220, EC 4.3.1.17, 4.3.1.19). Catalysed by L-serine dehydratase: sdaA (PspMM1_20430); threonine dehydratase: ilvA.
  8-Amino-7-(carboxyamino)nonanoate <=> Dethiobiotin. 8-Amino-7-(carboxyamino)nonanoate + ATP <=> Dethiobiotin + ADP + Orthophosphate (R12934, EC 6.3.3.3). Catalysed by dethiobiotin synthetase: bioD.
  L-Histidine <=> Hercynine. L-Histidine + 3 S-Adenosyl-L-methionine + H+ <=> Hercynine + 3 S-Adenosyl-L-homocysteine (R01169, EC 2.1.1.44). Catalysed by L-histidine Nalpha-methyltransferase: PspMM1_15320.

Name of this pathway: Metabolic pathways - Pseudoalteromonas sp. MM1
KEGG pathway psmm01100
